One subsystem of Model Exported from COBRA Toolbox (hongzhonglu/yeast_GEM_multi_omics_analysis), a genome-scale metabolic model of Saccharomyces cerevisiae S288C: 15 reactions and 13 genes.

1. 3-methyl-2-oxobutanoate decarboxylase
   3-methyl-2-oxobutanoate + H+ → CO2 + isobutyraldehyde  (cytoplasm)
   Genes: PDC6 [YGR087C] or PDC1 [YLR044C] or PDC5 [YLR134W]

2. aldehyde dehydrogenase (isobutyl alcohol, NAD)
   H+ + isobutyraldehyde + NADH → isobutanol + NAD  (cytoplasm)
   Genes: ADH5 [YBR145W] or SFA1 [YDL168W] or ADH1 [YOL086C]

3. aldehyde dehydrogenase (isobutyl alcohol, NADP)
   H+ + isobutyraldehyde + NADPH → isobutanol + NADP(+)  (cytoplasm)
   Genes: ADH7 [YCR105W] or ADH6 [YMR318C]

4. 3-methyl-2-oxopentanoate decarboxylase
   (S)-3-methyl-2-oxopentanoate + H+ → 2-methylbutanal + CO2  (cytoplasm)
   Genes: THI3 [YDL080C] or PDC6 [YGR087C] or PDC1 [YLR044C] or PDC5 [YLR134W]

5. aldehyde dehydrogenase (2-methylbutanol, NAD)
   2-methylbutanal + H+ + NADH → 2-methylbutanol + NAD  (cytoplasm)
   Genes: ADH5 [YBR145W] or SFA1 [YDL168W] or ADH1 [YOL086C]

6. aldehyde dehydrogenase (2-methylbutanol, NADP)
   2-methylbutanal + H+ + NADPH → 2-methylbutanol + NADP(+)  (cytoplasm)
   Genes: ADH7 [YCR105W] or YPR1 [YDR368W] or ADH6 [YMR318C]

7. 4-methyl-2-oxopentanoate decarboxylase
   4-methyl-2-oxopentanoate + H+ → 3-methylbutanal + CO2  (cytoplasm)
   Genes: THI3 [YDL080C]
   Note: MetaNetX ID curated (PR #220)

8. aldehyde dehydrogenase (isoamyl alcohol, NAD)
   3-methylbutanal + H+ + NADH → isoamylol + NAD  (cytoplasm)
   Genes: ADH5 [YBR145W] or SFA1 [YDL168W] or ADH1 [YOL086C]
   Note: MetaNetX ID curated (PR #220)

9. aldehyde dehydrogenase (isoamyl alcohol, NADP)
   3-methylbutanal + H+ + NADPH → isoamylol + NADP(+)  (cytoplasm)
   Genes: ADH7 [YCR105W] or ADH6 [YMR318C]
   Note: MetaNetX ID curated (PR #220)

10. aldehyde dehydrogenase (2-methylbutanol, NAD)
   2-methylbutanal + H+ + NADH → 2-methylbutanol + NAD  (cytoplasm)
   Genes: ADH4 [YGL256W] or ADH3 [YMR083W]

11. aldehyde dehydrogenase (isoamyl alcohol, NAD)
   3-methylbutanal + H+ + NADH → isoamylol + NAD  (cytoplasm)
   Genes: ADH4 [YGL256W] or ADH3 [YMR083W]
   Note: MetaNetX ID curated (PR #220)

12. aldehyde dehydrogenase (isobutyl alcohol, NAD)
   H+ + isobutyraldehyde + NADH → isobutanol + NAD  (cytoplasm)
   Genes: ADH4 [YGL256W] or ADH3 [YMR083W]

13. ethyl acetate-hydrolyzing esterase
   ethyl acetate + H2O → acetate + ethanol + H+  (cytoplasm)
   Genes: IAH1 [YOR126C]

14. isoamyl acetate-hydrolyzing esterase
   H2O + isoamyl acetate → acetate + H+ + isoamylol  (cytoplasm)
   Genes: IAH1 [YOR126C]

15. isobutyl acetate-hydrolyzing esterase
   H2O + isobutyl acetate → acetate + H+ + isobutanol  (cytoplasm)
   Genes: IAH1 [YOR126C]

Genes: PDC6, PDC1, PDC5, THI3, ADH5, SFA1, ADH1, ADH4, ADH3, ADH7, YPR1, ADH6, IAH1

Subsystem: Complex alcohol metabolism